One subsystem of AGORA2 Bifidobacterium animalis lactis BB 12, a genome-scale metabolic model of Bifidobacterium animalis lactis BB 12, version 2.01: 7 reactions and 10 genes.

reaction | equation | compartment | EC | gene rule | PMID
glutamate racemase | D-Glutamate <=> L-glutamate | cytosol | 5.1.1.3 | 552531.3.137.peg | -
L-Alanine Transaminase | 2-Oxoglutarate + L-alanine <=> L-glutamate + Pyruvate | cytosol | 2.6.1.2 | 552531.3.1327.peg or 552531.3.1329.peg | -
Glutamine Synthetase | ATP + L-glutamate + Ammonium => ADP + L-glutamine + H+ + phosphate | cytosol | 6.3.1.2 | 552531.3.1194_18.peg or 552531.3.93_18.peg | -
L-Glutamate:NADP+ oxidoreductase (transaminating) | 2 L-glutamate + NADP+ <=> 2-Oxoglutarate + L-glutamine + H+ + NADPH | cytosol | 1.4.1.13 | 552531.5.peg.1391 and 552531.5.peg.1392 | -
glutamate dehydrogenase (NADP) | L-glutamate + H2O + NADP+ <=> 2-Oxoglutarate + H+ + NADPH + Ammonium | cytosol | 1.4.1.4 | 552531.3.499_8.peg | -
glutamate synthase (NADH2) | 2-Oxoglutarate + L-glutamine + H+ + NADH => 2 L-glutamate + NAD+ | cytosol | 1.4.1.13 | 552531.3.1373_2.peg or 552531.3.1374_1.peg | -
glutamate synthase (NADPH) | 2-Oxoglutarate + L-glutamine + H+ + NADPH => 2 L-glutamate + NADP+ | cytosol | 1.4.1.13 | 552531.5.peg.1391 and 552531.5.peg.1392 | -

Subsystem: Glutamate metabolism